Arginine and proline metabolism - Chlamydia psittaci MN
KEGG pathway cpsi00330
Organism: Chlamydia psittaci MN (Prokaryotes > Bacteria > Chlamydiota > Chlamydia)
Genes are placed on KEGG's reference pathway by orthology. The organism may not use every step.
Class: Metabolism > Amino acid metabolism

## Reactions
- L-Arginine => Agmatine. L-Arginine <=> Agmatine + CO2 (R00566, EC 4.1.1.19). Catalysed by arginine decarboxylase: aaxB (B599_0782).
- L-erythro-4-Hydroxyglutamate => (4R)-4-Hydroxy-2-oxoglutarate. L-erythro-4-Hydroxyglutamate + 2-Oxoglutarate <=> (4R)-4-Hydroxy-2-oxoglutarate + L-Glutamate (R05052, EC 2.6.1.1). Catalysed by aspartate aminotransferase: B599_0006.
